One subsystem of all_models_refined (auz107/DS_Lab), a genome-scale metabolic model of Scheffersomyces stipitis: 12 reactions and 11 genes.

1. acyl-[acyl-carrier-protein] desaturase
   NADPH_C21H30N7O17P3 + Oxygen_O2 + Hexadecanoyl-[acp]_C16H31OSR <-> 2 H2O_H2O + NADP+_C21H29N7O17P3 + Hexadecenoyl-[acyl-carrier protein]_C16H29OSR
   Genes: PICST_48736 or PICST_70693

2. acyl-ACP-hydrolase
   H2O_H2O + Hexadecenoyl-[acyl-carrier protein]_C16H29OSR -> Acyl-carrier protein_HSR + (9Z)-Hexadecenoic acid_C16H30O2
   Genes: PICST_80966 or PICST_85125

3. long-chain fatty-acyl-acp hydrolase
   H2O_H2O + (9Z,12Z)-Octadecadienoyl-[acp] <-> Acyl-carrier protein_HSR + (9Z,12Z)-Octadecadienoic acid_C18H32O2

4. Long chain fatty acyl-CoA synthetase
   ATP_C10H16N5O13P3 + CoA_C21H36N7O16P3S + (9Z,12Z)-Octadecadienoic acid_C18H32O2 -> Diphosphate_P2H4O7 + AMP_C10H14N5O7P + (9Z,12Z)-Octadecadienoyl-CoA_C39H66N7O17P3S
   Genes: PICST_35069 or PICST_65071 or PICST_55002 or PICST_58181 or PICST_89450 or PICST_78107

5. (9Z)-Octadecenoyl-acp hydrolase
   H2O_H2O + (9Z)-Octadecenoyl-[acp] -> Acyl-carrier protein_HSR + (9Z)-Octadecenoic acid_C18H34O2

6. Long chain fatty acyl-CoA synthetase
   ATP_C10H16N5O13P3 + CoA_C21H36N7O16P3S + (9Z)-Octadecenoic acid_C18H34O2 -> Diphosphate_P2H4O7 + AMP_C10H14N5O7P + (9Z)-Octadecenoyl-CoA_C39H68N7O17P3S
   Genes: PICST_35069 or PICST_65071 or PICST_55002 or PICST_58181 or PICST_89450 or PICST_78107

7. long-chain fatty-acyl-acp hydrolase
   H2O_H2O + (9Z,12Z,15Z)-Octadecatrienoyl-[acp] -> (9Z,12Z,15Z)-Octadecatrienoic acid_C18H30O2 + Acyl-carrier protein_HSR

8. Long chain fatty acyl-CoA synthetase
   ATP_C10H16N5O13P3 + CoA_C21H36N7O16P3S + (9Z,12Z,15Z)-Octadecatrienoic acid_C18H30O2 -> Diphosphate_P2H4O7 + AMP_C10H14N5O7P + (9Z,12Z,15Z)-Octadecatrienoyl-CoA_C39H64N7O17P3S
   Genes: PICST_35069 or PICST_65071 or PICST_55002 or PICST_58181 or PICST_89450 or PICST_78107

9. Trans-2-enoyl-CoA reductase
   H+_H + NADPH_C21H30N7O17P3 + (2E)-Octadecenoyl-[acp]_C18H33OSR -> NADP+_C21H29N7O17P3 + Stearoyl-[acp]
   Genes: PICST_39084

10. steroyl-acp hydrolase
   2 H+_H + Oxygen_O2 + 2 Ferrocytochrome b5 + Stearoyl-[acp] -> 2 H2O_H2O + 2 Ferricytochrome b5 + (9Z)-Octadecenoyl-[acp]
   Genes: PICST_48736 or PICST_70693

11. acyl-[acyl-carrier-protein] desaturase
   NADPH_C21H30N7O17P3 + Oxygen_O2 + (9Z)-Octadecenoyl-[acp] -> 2 H2O_H2O + NADP+_C21H29N7O17P3 + (9Z,12Z)-Octadecadienoyl-[acp]
   Genes: PICST_48736 or PICST_70693

12. acyl-[acyl-carrier-protein] desaturase
   NADPH_C21H30N7O17P3 + Oxygen_O2 + (9Z,12Z)-Octadecadienoyl-[acp] -> 2 H2O_H2O + NADP+_C21H29N7O17P3 + (9Z,12Z,15Z)-Octadecatrienoyl-[acp]
   Genes: PICST_48736 or PICST_70693

Subsystem: Biosynthesis of unsaturated fatty acids